Path2Models BMID000000142665: Synthesis and degradation of ketone bodies
Organism: Escherichia coli (strain 'clone D i14')
1 reaction and 2 genes.
The model assigns no subsystems; reactions are grouped by the KEGG pathway of their KEGG reaction, so a group may be only a fragment of its pathway. Arrows are two-way because the pipeline did not curate directions.

1. Acetyl-CoA:acetyl-CoA C-acetyltransferase (MNXR341_i), EC 2.3.1.16, 2.3.1.9
   CoA + acetoacetyl-CoA(4-) ⇌ 2 acetyl-CoA(4-)  (intracellular)
   Genes: i14_2565 or i14_3160